AGORA2 Enterococcus faecalis CH570, a genome-scale metabolic model of Enterococcus faecalis CH570: subsystems with one or two reactions

Benzoate degradation
- 2-Hydroxymuconate <-> 4-Oxalocrotonate in the cytosol. 4-oxalocrotonate tautomerase (EC 5.3.2.6), encoded by UM5_RS17525.
- 2-Carboxy-2,5-dihydro-5-oxofuran-2-acetate + H+ -> 5-Oxo-4,5-dihydrofuran-2-acetate + CO2 in the cytosol. 4-carboxymuconolactone decarboxylase (EC 4.1.1.44), encoded by UM5_RS18565.

Vitamin B6 metabolism
- H2O + O-Phospho-4-hydroxy-L-threonine -> 4-Hydroxy-L-threonine + phosphate in the cytosol. 4-Hydroxy-L-threonine synthase (EC 4.2.3.1), encoded by UM5_RS15640.
- ATP + Pyridoxal -> ADP + H+ + Pyridoxal 5-phosphate in the cytosol. Pyridoxal Kinase (EC 2.7.1.35), no gene assigned.

Aminobenzoate degradation
- 4-nitrophenyl phosphate(2-) + H2O -> H+ + phosphate + 4-Hydroxynitrobenzene, p-Nitrophenol in the cytosol. 4-Nitrophenyl phosphate phosphohydrolase (EC 3.1.3.1, 3.1.3.2, 3.1.3.41), encoded by UM5_RS18700.

Ascorbate and aldarate metabolism
- L-ascorbate-6-phosphate + H2O -> 3-keto-L-gulonate-6-phosphate + H+ in the cytosol. L-ascorbate 6-phosphate lactonase (EC 3.1.1.-), encoded by UM5_RS09895.

Beta-alanine metabolism
- L-aspartate + H+ -> beta-alanine + CO2 in the cytosol. Aspartate 1-Decarboxylase (EC 4.1.1.11, 4.1.1.15), encoded by 1158656.3.1842.peg.

Biotin metabolism
- Holocarboxylase (biotin covalent bound to Lys residue of apoC) + ATP + Bicarbonate -> ADP + Carboxybiotin-carboxyl-carrier protein + H+ + phosphate in the cytosol. biotin-carboxyl-carrier-protein:carbon-dioxide ligase (ADP-forming), encoded by UM5_RS17620 and UM5_RS17610 and UM5_RS04065 and unknown gene.

Nucleotide sugar metabolism
- dTTP + D-Glucose 1-phosphate + H+ -> dTDP-glucose(2-) + Diphosphate in the cytosol. Glucose-1-Phosphate Thymidylyltransferase (EC 2.7.7.24), encoded by UM5_RS14815.
- dTDP-glucose(2-) -> dTDP-4-dehydro-6-deoxy-alpha-D-glucose(2-) + H2O in the cytosol. DTDPglucose 4, 6-Dehydratase (EC 4.2.1.46), encoded by UM5_RS14805 or UM5_RS14720.

Heparan sulfate degradation
- H2O + Lactulose -> D-Fructose + D-Galactose in the cytosol. B-galactosidase (Lactulose), encoded by 1158656.3.1836_15.peg or 1158656.3.2563_12.peg or 1158656.3.840_15.peg.

tRNA Charging
- L-Glutamyl-tRNA(Glu) + H+ + NADPH -> L-Glutamate 1-semialdehyde + NADP+ + tRNA (Glu) in the cytosol. glutamyl-tRNA reductase (EC 1.2.1.70), no gene assigned.
- ATP + L-glutamate + tRNA (Glu) -> AMP + L-Glutamyl-tRNA(Glu) + Diphosphate in the cytosol. Glutamyl-tRNA synthetase (EC 6.1.1.17), encoded by UM5_RS04730.

Tetrahydrobiopterin metabolism
- GTP + H2O -> 7,8-dihydroneopterin 3-triphosphate(4-) + Formate + H+ in the cytosol. GTP Cyclohydrolase I (EC 3.5.4.16), encoded by 1158656.3.57_1.peg.

Miscellaneous
- CO2 + H2O <-> H+ + Bicarbonate in the cytosol. Carboxylic Acid Dissociation (EC 4.2.1.1), no gene assigned.

Selenoamino acid metabolism
- H2O + selenomethionine <-> 2-Oxobutanoate + Methaneselenol + Ammonium in the cytosol. Cystathionine Gamma-Lyase (EC 4.4.1.1), encoded by 1158656.3.407.peg.
- ATP + H2O + Selenide -> AMP + phosphate + Selenophosphate in the cytosol. Selenophosphate Synthase (EC 2.7.9.3), encoded by UM5_RS16170.

Biosynthesis of siderophore group nonribosomal peptides
- H2O + Isochorismate -> 2,3-Dihydro-2,3-dihydroxybenzoate + Pyruvate in the cytosol. isochorismatase (EC 3.3.2.1), encoded by UM5_RS19255.

Unassigned
- H+ + Oxaloacetate -> CO2 + Pyruvate in the cytosol. Oxaloacetate Decarboxylase (EC 1.1.1.38, 1.1.1.40, 4.1.1.-, 4.1.1.3), encoded by UM5_RS04450 or UM5_RS04490 or UM5_RS04485 or UM5_RS04445.
- ATP + D-glycerate -> 3-Phospho-D-glycerate + ADP + H+ in the cytosol. ATP:(R)-Glycerate 3-Phosphotransferase Ec:2.7.1.31, encoded by UM5_RS16530.

Oxidative phosphorylation
- H2O + Diphosphate -> H+ + 2 phosphate in the cytosol. Inorganic Diphosphatase (EC 3.6.1.1), encoded by UM5_RS12265.

Lipoate metabolism
- ATP + Lipoate <-> lipoyl-AMP(1-) + Diphosphate in the cytosol. RE1944 (EC 2.3.1.65), encoded by UM5_RS17240 or UM5_RS07550.

Lipopolysaccharide biosynthesis
- dTDP-4-dehydro-6-deoxy-L-mannose(2-) + H+ + NADPH <-> dTDP-L-rhamnose + NADP+ in the cytosol. dTDP-4-dehydrorhamnose reductase, reversible (EC 1.1.1.133), encoded by UM5_RS14800.

Others
- H2O + Peptide-L-methionine + Oxidized thioredoxin <-> Peptide-L-methionine (R)-S-oxide + Reduced thioredoxin in the cytosol. Peptide-methionine thioredoxin-disulfide S-oxidoreductase, encoded by UM5_RS19585.

Sulfur metabolism
- H+ + NADPH + Oxidized thioredoxin <-> NADP+ + Reduced thioredoxin in the cytosol. Thioredoxin reductase (EC 1.8.1.9), encoded by UM5_RS10940 or UM5_RS17715.